AGORA2 Citrobacter sp L17: Histidine metabolism
Organism: Citrobacter sp L17
15 reactions and 13 genes.

1. ATP phosphoribosyltransferase, EC 2.4.2.17
   ATP + 5-Phospho-alpha-D-ribose 1-diphosphate => Diphosphate + 1-(5-Phosphoribosyl)-ATP  (cytosol)
   Genes: B397_RS14775

2. phosphoribosyl-ATP pyrophosphatase, EC 3.6.1.31
   H2O + 1-(5-Phosphoribosyl)-ATP => H+ + Diphosphate + 1-(5-Phosphoribosyl)-AMP  (cytosol)
   Genes: B397_RS14740 and B397_RS14740

3. phosphoribosyl-AMP cyclohydrolase, EC 3.5.4.19
   H2O + 1-(5-Phosphoribosyl)-AMP => 1-(5-Phosphoribosyl)-5-[(5-phosphoribosylamino)methylideneamino]imidazole-4-carboxamide  (cytosol)
   Genes: B397_RS14740 and B397_RS14740

4. 1-(5-phosphoribosyl)-5-[(5-phosphoribosylamino)methylideneamino)imidazole-4-carboxamide isomerase, EC 5.3.1.16
   1-(5-Phosphoribosyl)-5-[(5-phosphoribosylamino)methylideneamino]imidazole-4-carboxamide <=> 5-[(5-phospho-1-deoxyribulos-1-ylamino)methylideneamino]-1-(5-phosphoribosyl)imidazole-4-carboxamide  (cytosol)
   Genes: B397_RS14750

5. Imidazole-glycerol-3-phosphate synthase, EC 2.4.2.-
   L-glutamine + 5-[(5-phospho-1-deoxyribulos-1-ylamino)methylideneamino]-1-(5-phosphoribosyl)imidazole-4-carboxamide => 5-Amino-1-(5-Phospho-D-ribosyl)imidazole-4-carboxamide + D-erythro-1-(Imidazol-4-yl)glycerol 3-phosphate + L-glutamate + H+  (cytosol)
   Genes: B397_RS14755 and B397_RS14745

6. imidazoleglycerol-phosphate dehydratase, EC 4.2.1.19
   D-erythro-1-(Imidazol-4-yl)glycerol 3-phosphate => H2O + 3-(Imidazol-4-yl)-2-oxopropyl phosphate  (cytosol)
   Genes: B397_RS14760

7. Histidinol-phosphate aminotransferase (EC 2.6.1.9)
   2-Oxoglutarate + L-Histidinol phosphate <=> L-glutamate + 3-(Imidazol-4-yl)-2-oxopropyl phosphate  (cytosol)
   Genes: B397_RS14765 and unknown gene

8. histidinol-phosphatase, EC 3.1.3.15
   H2O + L-Histidinol phosphate => L-Histidinol + phosphate  (cytosol)
   Genes: B397_RS14760

9. L-histidinol:NAD+ oxidoreductase
   L-Histidinol + NAD+ <=> H+ + L-Histidinal + NADH  (cytosol)
   Genes: B397_RS14770

10. L-histidinal:NAD+ oxidoreductase
   H2O + L-Histidinal + NAD+ => 2 H+ + L-histidine + NADH  (cytosol)
   Genes: B397_RS14770

11. Histidase, EC 4.3.1.3
   L-histidine => Ammonium + Urocanate  (cytosol)
   Genes: B397_RS21620

12. Urocanase, EC 4.2.1.49
   H2O + Urocanate => 4-Imidazolone-5-propanoate  (cytosol)
   Genes: B397_RS21615

13. Imidazolonepropionase, EC 3.5.2.7
   4-Imidazolone-5-propanoate + H2O => N-Formimidoyl-L-glutamate + H+  (cytosol)
   Genes: B397_RS21600

14. formimidoylglutamase, EC 3.5.3.8
   N-Formimidoyl-L-glutamate + H2O + H+ => Formamide + L-glutamate  (cytosol)
   Genes: B397_RS21605

15. iad[c] amidohydrolase, EC 3.5.1.4
   H2O + Indole-3-acetamide => indole-3-acetate + Ammonium  (cytosol)
   Genes: B397_RS10830

Genes: B397_RS14775, B397_RS21605, B397_RS21620, B397_RS14770, B397_RS14760, B397_RS14765, B397_RS14755, B397_RS14745, B397_RS10830, B397_RS21600, B397_RS14740, B397_RS14750, B397_RS21615